long-chain fatty acid activation in Arabidopsis lyrata
Subsystem of Arabidopsis_lyrata_SEED_model (dengxiao01/model_contorl), a genome-scale metabolic model of Arabidopsis lyrata. It holds 9 reactions and 10 genes.
The model file names no subsystems; reactions are grouped by the subsystem or pathway that their identifiers have in BiGG, VMH, KEGG or MetaCyc, so a group may be only a fragment of its pathway.

reaction | equation | compartment | EC | gene rule | PMID
acyl coenzyme A ligase d0 | ATP + CoA + Myristic acid → PPi + AMP + H+ + Myristoyl-CoA | stroma_0 | 6.2.1.3 | 489570 or 322371 or 476923 or 477894 or 935712 or 492484 or 474081 or 474909 or 352166 or 905775 | -
acyl coenzyme A ligase r0 | ATP + CoA + Myristic acid → PPi + AMP + H+ + Myristoyl-CoA | endoplasmic_Reticulum_0 | 6.2.1.3 | 489570 or 322371 or 476923 or 477894 or 935712 or 492484 or 474081 or 474909 or 352166 or 905775 | -
acyl coenzyme A ligase x0 | ATP + CoA + Myristic acid → PPi + AMP + H+ + Myristoyl-CoA | peroxisome_0 | 6.2.1.3 | 489570 or 322371 or 476923 or 477894 or 935712 or 492484 or 474081 or 474909 or 352166 or 905775 | -
acyl coenzyme A ligase d0 | ATP + CoA + ocdca → PPi + AMP + H+ + strcoa | stroma_0 | 6.2.1.3 | 489570 or 322371 or 476923 or 477894 or 935712 or 492484 or 474081 or 474909 or 352166 or 905775 | -
acyl coenzyme A ligase r0 | ATP + CoA + ocdca → PPi + AMP + H+ + strcoa | endoplasmic_Reticulum_0 | 6.2.1.3 | 489570 or 322371 or 476923 or 477894 or 935712 or 492484 or 474081 or 474909 or 352166 or 905775 | -
acyl coenzyme A ligase x0 | ATP + CoA + ocdca → PPi + AMP + H+ + strcoa | peroxisome_0 | 6.2.1.3 | 489570 or 322371 or 476923 or 477894 or 935712 or 492484 or 474081 or 474909 or 352166 or 905775 | -
acyl coenzyme A ligase d0 | ATP + CoA + Docosanoate → PPi + AMP + H+ + Behenoyl-CoA | stroma_0 | 6.2.1.3 | 489570 or 322371 or 476923 or 477894 or 935712 or 492484 or 474081 or 474909 or 352166 or 905775 | -
acyl coenzyme A ligase r0 | ATP + CoA + Docosanoate → PPi + AMP + H+ + Behenoyl-CoA | endoplasmic_Reticulum_0 | 6.2.1.3 | 489570 or 322371 or 476923 or 477894 or 935712 or 492484 or 474081 or 474909 or 352166 or 905775 | -
acyl coenzyme A ligase x0 | ATP + CoA + Docosanoate → PPi + AMP + H+ + Behenoyl-CoA | peroxisome_0 | 6.2.1.3 | 489570 or 322371 or 476923 or 477894 or 935712 or 492484 or 474081 or 474909 or 352166 or 905775 | -

Genes: 489570, 322371, 476923, 477894, 935712, 492484, 474081, 474909, 352166, 905775